irreversible_cochliobolus_maize_leaf_community (niazchebuet/mazie_CH): Naphthalene degradation
Organism: an organism or community that the file does not name
134 reactions and 12 genes.
The model file names no subsystems; reactions are grouped by the subsystem or pathway that their identifiers have in BiGG, VMH, KEGG or MetaCyc, so a group may be only a fragment of its pathway.

- Naphthyl-2-Methyl-Succinyl-CoA -> Naphthyl-2-Methylene-Succinyl-CoA + 2 H+ in the cytosol. rxn04714, encoded by GRMZM2G449033.
- Naphthyl-2-Methyl-Succinyl-CoA -> Naphthyl-2-Methylene-Succinyl-CoA + 2 H+ in the compartment p. rxn04714, encoded by GRMZM2G449033.
- H2O + Naphthyl-2-Methylene-Succinyl-CoA -> Naphthyl-2-Hydroxymethyl-Succinyl CoA in the compartment p. (fwd), encoded by GRMZM2G024482.
- Naphthyl-2-Hydroxymethyl-Succinyl CoA -> Naphthyl-2-Oxomethyl-Succinyl-CoA + 2 H+ in the compartment p. rxn04716, encoded by GRMZM2G431708 or GRMZM2G041694.
- CoA + Naphthyl-2-Oxomethyl-Succinyl-CoA -> 2-Naphthoyl-CoA + Suc-CoA in the compartment p. rxn04717, encoded by GRMZM2G075145.
- H2O + 2-Naphthoyl-CoA -> CoA + 2-Naphthoic Acid in the compartment p. (fwd), no gene assigned.
- 2-Naphthoic Acid + H+ + NADH -> H2O + NAD + 2-Naphthaldehyde in the compartment p. (rev), encoded by GRMZM2G071021.
- H2O + NAD + 2-Naphthaldehyde -> 2-Naphthoic Acid + H+ + NADH in the compartment p. (fwd), encoded by GRMZM2G071021.
- CoA + 2-Naphthoic Acid -> H2O + 2-Naphthoyl-CoA in the compartment p. (rev), no gene assigned.
- Naphthyl-2-Hydroxymethyl-Succinyl CoA -> H2O + Naphthyl-2-Methylene-Succinyl-CoA in the compartment p. (rev), encoded by GRMZM2G024482.
- Naphthyl-2-Methyl-Succinyl-CoA -> Naphthyl-2-Methylene-Succinyl-CoA + 2 H+ in the d. rxn04714, encoded by GRMZM2G449033.
- Naphthyl-2-Methyl-Succinyl-CoA -> Naphthyl-2-Methylene-Succinyl-CoA + 2 H+ in the q. rxn04714, encoded by GRMZM2G449033.
- H2O + Naphthyl-2-Methylene-Succinyl-CoA -> Naphthyl-2-Hydroxymethyl-Succinyl CoA in the q. (fwd), encoded by GRMZM2G024482.
- Naphthyl-2-Hydroxymethyl-Succinyl CoA -> Naphthyl-2-Oxomethyl-Succinyl-CoA + 2 H+ in the q. rxn04716, encoded by GRMZM2G431708 or GRMZM2G041694.
- CoA + Naphthyl-2-Oxomethyl-Succinyl-CoA -> 2-Naphthoyl-CoA + Suc-CoA in the q. rxn04717, encoded by GRMZM2G075145.
- H2O + 2-Naphthoyl-CoA -> CoA + 2-Naphthoic Acid in the q. (fwd), no gene assigned.
- 2-Naphthoic Acid + NADH + H+ -> H2O + NAD + 2-Naphthaldehyde in the q. (rev), encoded by GRMZM2G071021.
- H2O + NAD + 2-Naphthaldehyde -> 2-Naphthoic Acid + NADH + H+ in the q. (fwd), encoded by GRMZM2G071021.
- CoA + 2-Naphthoic Acid -> H2O + 2-Naphthoyl-CoA in the q. (rev), no gene assigned.
- Naphthyl-2-Hydroxymethyl-Succinyl CoA -> H2O + Naphthyl-2-Methylene-Succinyl-CoA in the q. (rev), encoded by GRMZM2G024482.
- Naphthyl-2-Hydroxymethyl-Succinyl CoA -> Naphthyl-2-Oxomethyl-Succinyl-CoA + 2 H+ in the cytosol. rxn04716, encoded by GRMZM2G431708 or GRMZM2G041694.
- CoA + Naphthyl-2-Oxomethyl-Succinyl-CoA -> 2-Naphthoyl-CoA + Suc-CoA in the cytosol. rxn04717, encoded by GRMZM2G075145.
- H2O + 2-Naphthoyl-CoA -> CoA + 2-Naphthoic Acid in the cytosol. (fwd), no gene assigned.
- 2-Naphthoic Acid + H+ + NADH -> H2O + NAD + 2-Naphthaldehyde in the cytosol. (rev), encoded by GRMZM2G071021.
- H2O + NAD + 2-Naphthaldehyde -> 2-Naphthoic Acid + H+ + NADH in the cytosol. (fwd), encoded by GRMZM2G071021.
- CoA + 2-Naphthoic Acid -> H2O + 2-Naphthoyl-CoA in the cytosol. (rev), no gene assigned.
- Naphthyl-2-Hydroxymethyl-Succinyl CoA -> Naphthyl-2-Oxomethyl-Succinyl-CoA + 2 H+ in the d. rxn04716, encoded by GRMZM2G431708 or GRMZM2G041694.
- CoA + Naphthyl-2-Oxomethyl-Succinyl-CoA -> 2-Naphthoyl-CoA + Suc-CoA in the d. rxn04717, encoded by GRMZM2G075145.
- H2O + 2-Naphthoyl-CoA -> CoA + 2-Naphthoic Acid in the d. (fwd), no gene assigned.
- 2-Naphthoic Acid + H+ + NADH -> H2O + NAD + 2-Naphthaldehyde in the d. (rev), encoded by GRMZM2G071021.
- H2O + NAD + 2-Naphthaldehyde -> 2-Naphthoic Acid + H+ + NADH in the d. (fwd), encoded by GRMZM2G071021.
- CoA + 2-Naphthoic Acid -> H2O + 2-Naphthoyl-CoA in the d. (rev), no gene assigned.
- Cis-1,2-Dihydroxy-1,2-Dihydro-8-Carboxynaphthalene -> 1,2-Dihydroxy-8-Carboxynaphthalene in the cytosol. rxn04729, encoded by GRMZM2G431708 or GRMZM2G041694.
- Oxygen + 1,2-Dihydroxy-8-Carboxynaphthalene -> 2-Carboxy-2-Hydroxy-8-Carboxychromene in the cytosol. (fwd), encoded by GRMZM2G148194.
- 2-Carboxy-2-Hydroxy-8-Carboxychromene -> Oxygen + 1,2-Dihydroxy-8-Carboxynaphthalene in the cytosol. (rev), encoded by GRMZM2G148194.
- Cis-1,2-Dihydroxy-1,2-Dihydro-8-Carboxynaphthalene -> 1,2-Dihydroxy-8-Carboxynaphthalene in the compartment p. rxn04729, encoded by GRMZM2G431708 or GRMZM2G041694.
- Oxygen + 1,2-Dihydroxy-8-Carboxynaphthalene -> 2-Carboxy-2-Hydroxy-8-Carboxychromene in the compartment p. (fwd), encoded by GRMZM2G148194.
- 2-Carboxy-2-Hydroxy-8-Carboxychromene -> Oxygen + 1,2-Dihydroxy-8-Carboxynaphthalene in the compartment p. (rev), encoded by GRMZM2G148194.
- Cis-1,2-Dihydroxy-1,2-Dihydro-8-Carboxynaphthalene -> 1,2-Dihydroxy-8-Carboxynaphthalene in the d. rxn04729, encoded by GRMZM2G431708 or GRMZM2G041694.
- Oxygen + 1,2-Dihydroxy-8-Carboxynaphthalene -> 2-Carboxy-2-Hydroxy-8-Carboxychromene in the d. (fwd), encoded by GRMZM2G148194.
- 2-Carboxy-2-Hydroxy-8-Carboxychromene -> Oxygen + 1,2-Dihydroxy-8-Carboxynaphthalene in the d. (rev), encoded by GRMZM2G148194.
- Cis-1,2-Dihydroxy-1,2-Dihydro-8-Carboxynaphthalene -> 1,2-Dihydroxy-8-Carboxynaphthalene in the q. rxn04729, encoded by GRMZM2G431708 or GRMZM2G041694.
- Oxygen + 1,2-Dihydroxy-8-Carboxynaphthalene -> 2-Carboxy-2-Hydroxy-8-Carboxychromene in the q. (fwd), encoded by GRMZM2G148194.
- 2-Carboxy-2-Hydroxy-8-Carboxychromene -> Oxygen + 1,2-Dihydroxy-8-Carboxynaphthalene in the q. (rev), encoded by GRMZM2G148194.
- 2-Hydroxyisophthalic Acid -> Salicylate + CO2 in the cytosol. rxn04734, encoded by GRMZM2G042269.
- 2-Hydroxyisophthalic Acid -> CO2 + Salicylate in the compartment p. rxn04734, encoded by GRMZM2G042269.
- H+ + NADH + Salicylate -> Salicylaldehyde + H2O + NAD in the compartment p. salicylaldehyde NAD+ oxidoreductase (rev), encoded by GRMZM2G071021.
- Salicylaldehyde + H2O + NAD -> H+ + NADH + Salicylate in the compartment p. salicylaldehyde NAD+ oxidoreductase (fwd), encoded by GRMZM2G071021.
- Pyruvate + Salicylaldehyde -> Trans-O-Hydroxybenzylidenepyruvate + H2O in the compartment p. (3E)-4-(2-hydroxyphenyl)-2-oxobut-3-enoate hydro-lyase (fwd), encoded by GRMZM2G024482.
- Trans-O-Hydroxybenzylidenepyruvate + H2O -> Pyruvate + Salicylaldehyde in the compartment p. (3E)-4-(2-hydroxyphenyl)-2-oxobut-3-enoate hydro-lyase (rev), encoded by GRMZM2G024482.
- 3-Methylsalicylaldehyde + Pyruvate -> 2-Hydroxy-3-Methylbenzalpyruvate + H2O in the compartment p. (rev), encoded by GRMZM2G024482.
- 2-Hydroxy-3-Methylbenzalpyruvate + H2O -> 3-Methylsalicylaldehyde + Pyruvate in the compartment p. (fwd), encoded by GRMZM2G024482.
- Trans-O-Hydroxybenzylidenepyruvate -> 2-Hydroxychromene-2-Carboxylate in the compartment p. 2-hydroxy-2H-chromene-2-carboxylate---(3E)-4-(2-hydroxyphenyl)-2-oxobut-3-enoate isomerase (fwd), no gene assigned.
- 2-Hydroxychromene-2-Carboxylate -> Naphthalene-1,2-Diol + Oxygen in the compartment p. naphthalene-1,2-diol oxygen oxidoreductase (rev), encoded by GRMZM2G062056.
- Naphthalene-1,2-Diol + Oxygen -> 2-Hydroxychromene-2-Carboxylate in the compartment p. naphthalene-1,2-diol oxygen oxidoreductase (fwd), encoded by GRMZM2G062056.
- 2-Hydroxychromene-2-Carboxylate -> Trans-O-Hydroxybenzylidenepyruvate in the compartment p. 2-hydroxy-2H-chromene-2-carboxylate---(3E)-4-(2-hydroxyphenyl)-2-oxobut-3-enoate isomerase (rev), no gene assigned.
- 2-Hydroxyisophthalic Acid -> Salicylate + CO2 in the d. rxn04734, encoded by GRMZM2G042269.
- 2-Hydroxyisophthalic Acid -> CO2 + Salicylate in the q. rxn04734, encoded by GRMZM2G042269.
- NADH + H+ + Salicylate -> Salicylaldehyde + H2O + NAD in the q. salicylaldehyde NAD+ oxidoreductase (rev), encoded by GRMZM2G071021.
- Salicylaldehyde + H2O + NAD -> NADH + H+ + Salicylate in the q. salicylaldehyde NAD+ oxidoreductase (fwd), encoded by GRMZM2G071021.
- Pyruvate + Salicylaldehyde -> Trans-O-Hydroxybenzylidenepyruvate + H2O in the q. (3E)-4-(2-hydroxyphenyl)-2-oxobut-3-enoate hydro-lyase (fwd), encoded by GRMZM2G024482.
- Trans-O-Hydroxybenzylidenepyruvate + H2O -> Pyruvate + Salicylaldehyde in the q. (3E)-4-(2-hydroxyphenyl)-2-oxobut-3-enoate hydro-lyase (rev), encoded by GRMZM2G024482.
- 3-Methylsalicylaldehyde + Pyruvate -> 2-Hydroxy-3-Methylbenzalpyruvate + H2O in the q. (rev), encoded by GRMZM2G024482.
- 2-Hydroxy-3-Methylbenzalpyruvate + H2O -> 3-Methylsalicylaldehyde + Pyruvate in the q. (fwd), encoded by GRMZM2G024482.
- Trans-O-Hydroxybenzylidenepyruvate -> 2-Hydroxychromene-2-Carboxylate in the q. 2-hydroxy-2H-chromene-2-carboxylate---(3E)-4-(2-hydroxyphenyl)-2-oxobut-3-enoate isomerase (fwd), no gene assigned.
- 2-Hydroxychromene-2-Carboxylate -> Naphthalene-1,2-Diol + Oxygen in the q. naphthalene-1,2-diol oxygen oxidoreductase (rev), encoded by GRMZM2G062056.
- Naphthalene-1,2-Diol + Oxygen -> 2-Hydroxychromene-2-Carboxylate in the q. naphthalene-1,2-diol oxygen oxidoreductase (fwd), encoded by GRMZM2G062056.
- 2-Hydroxychromene-2-Carboxylate -> Trans-O-Hydroxybenzylidenepyruvate in the q. 2-hydroxy-2H-chromene-2-carboxylate---(3E)-4-(2-hydroxyphenyl)-2-oxobut-3-enoate isomerase (rev), no gene assigned.
- NAD + 1-Hydroxymethylnaphthalene -> H+ + NADH + 1-Naphthaldehyde in the cytosol. 1-hydroxymethylnaphthalene NAD+ oxidoreductase, encoded by GRMZM2G397055 or GRMZM2G379044.
- H2O + NAD + 1-Naphthaldehyde -> H+ + NADH + 1-Naphthoic Acid in the cytosol. rxn04727, encoded by GRMZM2G071021.
- NAD + 1-Hydroxymethylnaphthalene -> 1-Naphthaldehyde + H+ + NADH in the compartment p. 1-hydroxymethylnaphthalene NAD+ oxidoreductase, encoded by GRMZM2G397055 or GRMZM2G379044.
- H2O + NAD + 1-Naphthaldehyde -> 1-Naphthoic Acid + H+ + NADH in the compartment p. rxn04727, encoded by GRMZM2G071021.
- NAD + 1-Hydroxymethylnaphthalene -> H+ + NADH + 1-Naphthaldehyde in the d. 1-hydroxymethylnaphthalene NAD+ oxidoreductase, encoded by GRMZM2G397055 or GRMZM2G379044.
- H2O + NAD + 1-Naphthaldehyde -> H+ + NADH + 1-Naphthoic Acid in the d. rxn04727, encoded by GRMZM2G071021.
- NAD + 1-Hydroxymethylnaphthalene -> 1-Naphthaldehyde + NADH + H+ in the q. 1-hydroxymethylnaphthalene NAD+ oxidoreductase, encoded by GRMZM2G397055 or GRMZM2G379044.
- H2O + NAD + 1-Naphthaldehyde -> 1-Naphthoic Acid + NADH + H+ in the q. rxn04727, encoded by GRMZM2G071021.
- NAD + (2-Naphthyl)Methanol -> 2-Naphthaldehyde + H+ + NADH in the cytosol. (2-naphthyl)methanol NAD+ oxidoreductase, encoded by GRMZM2G397055 or GRMZM2G379044.
- NAD + (2-Naphthyl)Methanol -> 2-Naphthaldehyde + H+ + NADH in the compartment p. (2-naphthyl)methanol NAD+ oxidoreductase, encoded by GRMZM2G397055 or GRMZM2G379044.
- NAD + (2-Naphthyl)Methanol -> 2-Naphthaldehyde + H+ + NADH in the d. (2-naphthyl)methanol NAD+ oxidoreductase, encoded by GRMZM2G397055 or GRMZM2G379044.
- NAD + (2-Naphthyl)Methanol -> 2-Naphthaldehyde + NADH + H+ in the q. (2-naphthyl)methanol NAD+ oxidoreductase, encoded by GRMZM2G397055 or GRMZM2G379044.
- Salicylaldehyde + H2O + NAD -> Salicylate + H+ + NADH in the mitochondrion. salicylaldehyde NAD+ oxidoreductase (fwd), encoded by GRMZM2G071021.
- Salicylate + H+ + NADH -> Salicylaldehyde + H2O + NAD in the mitochondrion. salicylaldehyde NAD+ oxidoreductase (rev), encoded by GRMZM2G071021.
- Salicylaldehyde + H2O + NAD -> Salicylate + H+ + NADH in the compartment x. salicylaldehyde NAD+ oxidoreductase (fwd), encoded by GRMZM2G071021.
- Salicylate + H+ + NADH -> Salicylaldehyde + H2O + NAD in the compartment x. salicylaldehyde NAD+ oxidoreductase (rev), encoded by GRMZM2G071021.
- Salicylaldehyde + H2O + NAD -> Salicylate + H+ + NADH in the nucleus. salicylaldehyde NAD+ oxidoreductase (fwd), encoded by GRMZM2G071021.
- Salicylate + H+ + NADH -> Salicylaldehyde + H2O + NAD in the nucleus. salicylaldehyde NAD+ oxidoreductase (rev), encoded by GRMZM2G071021.
- Naphthalene-1,2-Diol + Oxygen -> 2-Hydroxychromene-2-Carboxylate in the mitochondrion. naphthalene-1,2-diol oxygen oxidoreductase (fwd), encoded by GRMZM2G062056.
- 2-Hydroxychromene-2-Carboxylate -> Naphthalene-1,2-Diol + Oxygen in the mitochondrion. naphthalene-1,2-diol oxygen oxidoreductase (rev), encoded by GRMZM2G062056.
- 2-Hydroxychromene-2-Carboxylate -> Trans-O-Hydroxybenzylidenepyruvate in the mitochondrion. 2-hydroxy-2H-chromene-2-carboxylate---(3E)-4-(2-hydroxyphenyl)-2-oxobut-3-enoate isomerase (rev), no gene assigned.
- Trans-O-Hydroxybenzylidenepyruvate -> 2-Hydroxychromene-2-Carboxylate in the mitochondrion. 2-hydroxy-2H-chromene-2-carboxylate---(3E)-4-(2-hydroxyphenyl)-2-oxobut-3-enoate isomerase (fwd), no gene assigned.
- Naphthalene-1,2-Diol + Oxygen -> 2-Hydroxychromene-2-Carboxylate in the compartment x. naphthalene-1,2-diol oxygen oxidoreductase (fwd), encoded by GRMZM2G062056.
- 2-Hydroxychromene-2-Carboxylate -> Naphthalene-1,2-Diol + Oxygen in the compartment x. naphthalene-1,2-diol oxygen oxidoreductase (rev), encoded by GRMZM2G062056.
- 2-Hydroxychromene-2-Carboxylate -> Trans-O-Hydroxybenzylidenepyruvate in the compartment x. 2-hydroxy-2H-chromene-2-carboxylate---(3E)-4-(2-hydroxyphenyl)-2-oxobut-3-enoate isomerase (rev), no gene assigned.
- Trans-O-Hydroxybenzylidenepyruvate -> 2-Hydroxychromene-2-Carboxylate in the compartment x. 2-hydroxy-2H-chromene-2-carboxylate---(3E)-4-(2-hydroxyphenyl)-2-oxobut-3-enoate isomerase (fwd), no gene assigned.
- Naphthalene-1,2-Diol + Oxygen -> 2-Hydroxychromene-2-Carboxylate in the nucleus. naphthalene-1,2-diol oxygen oxidoreductase (fwd), encoded by GRMZM2G062056.
- 2-Hydroxychromene-2-Carboxylate -> Naphthalene-1,2-Diol + Oxygen in the nucleus. naphthalene-1,2-diol oxygen oxidoreductase (rev), encoded by GRMZM2G062056.
- 2-Hydroxychromene-2-Carboxylate -> Trans-O-Hydroxybenzylidenepyruvate in the nucleus. 2-hydroxy-2H-chromene-2-carboxylate---(3E)-4-(2-hydroxyphenyl)-2-oxobut-3-enoate isomerase (rev), no gene assigned.
- Trans-O-Hydroxybenzylidenepyruvate -> 2-Hydroxychromene-2-Carboxylate in the nucleus. 2-hydroxy-2H-chromene-2-carboxylate---(3E)-4-(2-hydroxyphenyl)-2-oxobut-3-enoate isomerase (fwd), no gene assigned.
- 1,2-Dihydroxy-8-Methylnaphthalene + Oxygen -> 2-Hydroxy-8-Methylchromene-2-Carboxylate in the cytosol. (fwd), encoded by GRMZM2G148194.
- 2-Hydroxy-8-Methylchromene-2-Carboxylate -> 1,2-Dihydroxy-8-Methylnaphthalene + Oxygen in the cytosol. (rev), encoded by GRMZM2G148194.
- 1,2-Dihydroxy-8-Methylnaphthalene + Oxygen -> 2-Hydroxy-8-Methylchromene-2-Carboxylate in the compartment p. (fwd), encoded by GRMZM2G148194.
- 2-Hydroxy-8-Methylchromene-2-Carboxylate -> 1,2-Dihydroxy-8-Methylnaphthalene + Oxygen in the compartment p. (rev), encoded by GRMZM2G148194.
- 1,2-Dihydroxy-8-Methylnaphthalene + Oxygen -> 2-Hydroxy-8-Methylchromene-2-Carboxylate in the d. (fwd), encoded by GRMZM2G148194.
- 2-Hydroxy-8-Methylchromene-2-Carboxylate -> 1,2-Dihydroxy-8-Methylnaphthalene + Oxygen in the d. (rev), encoded by GRMZM2G148194.
- 1,2-Dihydroxy-8-Methylnaphthalene + Oxygen -> 2-Hydroxy-8-Methylchromene-2-Carboxylate in the q. (fwd), encoded by GRMZM2G148194.
- 2-Hydroxy-8-Methylchromene-2-Carboxylate -> 1,2-Dihydroxy-8-Methylnaphthalene + Oxygen in the q. (rev), encoded by GRMZM2G148194.
- 3-Methylsalicylaldehyde + H2O + NAD -> 3-Methylsalicylate + H+ + NADH in the cytosol. (fwd), encoded by GRMZM2G071021.
- 3-Methylsalicylate + H+ + NADH -> 3-Methylsalicylaldehyde + H2O + NAD in the cytosol. (rev), encoded by GRMZM2G071021.
- 3-Methylsalicylaldehyde + H2O + NAD -> 3-Methylsalicylate + H+ + NADH in the d. (fwd), encoded by GRMZM2G071021.
- 3-Methylsalicylate + H+ + NADH -> 3-Methylsalicylaldehyde + H2O + NAD in the d. (rev), encoded by GRMZM2G071021.
- 1-Methylnaphthalene + Oxygen + H+ + NADH -> 1-Hydroxymethylnaphthalene + H2O + NAD in the cytosol. (fwd), encoded by GRMZM2G141383.
- 1-Hydroxymethylnaphthalene + H2O + NAD -> 1-Methylnaphthalene + Oxygen + H+ + NADH in the cytosol. (rev), encoded by GRMZM2G141383.
- 1-Methylnaphthalene + H+ + NADH + Oxygen -> 1-Hydroxymethylnaphthalene + H2O + NAD in the compartment p. (fwd), encoded by GRMZM2G141383.
- 1-Hydroxymethylnaphthalene + H2O + NAD -> 1-Methylnaphthalene + H+ + NADH + Oxygen in the compartment p. (rev), encoded by GRMZM2G141383.
- 1-Methylnaphthalene + Oxygen + H+ + NADH -> 1-Hydroxymethylnaphthalene + H2O + NAD in the d. (fwd), encoded by GRMZM2G141383.
- 1-Hydroxymethylnaphthalene + H2O + NAD -> 1-Methylnaphthalene + Oxygen + H+ + NADH in the d. (rev), encoded by GRMZM2G141383.
- 1-Methylnaphthalene + NADH + H+ + Oxygen -> 1-Hydroxymethylnaphthalene + H2O + NAD in the q. (fwd), encoded by GRMZM2G141383.
- 1-Hydroxymethylnaphthalene + H2O + NAD -> 1-Methylnaphthalene + NADH + H+ + Oxygen in the q. (rev), encoded by GRMZM2G141383.
- 2-Methylnaphthalene + Oxygen + H+ + NADH -> (2-Naphthyl)Methanol + H2O + NAD in the cytosol. (fwd), encoded by GRMZM2G141383.
- (2-Naphthyl)Methanol + H2O + NAD -> 2-Methylnaphthalene + Oxygen + H+ + NADH in the cytosol. (rev), encoded by GRMZM2G141383.
- 2-Methylnaphthalene + H+ + NADH + Oxygen -> (2-Naphthyl)Methanol + H2O + NAD in the compartment p. (fwd), encoded by GRMZM2G141383.
- (2-Naphthyl)Methanol + H2O + NAD -> 2-Methylnaphthalene + H+ + NADH + Oxygen in the compartment p. (rev), encoded by GRMZM2G141383.
- 2-Methylnaphthalene + Oxygen + H+ + NADH -> (2-Naphthyl)Methanol + H2O + NAD in the d. (fwd), encoded by GRMZM2G141383.
- (2-Naphthyl)Methanol + H2O + NAD -> 2-Methylnaphthalene + Oxygen + H+ + NADH in the d. (rev), encoded by GRMZM2G141383.
- 2-Methylnaphthalene + NADH + H+ + Oxygen -> (2-Naphthyl)Methanol + H2O + NAD in the q. (fwd), encoded by GRMZM2G141383.
- (2-Naphthyl)Methanol + H2O + NAD -> 2-Methylnaphthalene + NADH + H+ + Oxygen in the q. (rev), encoded by GRMZM2G141383.
- Cis-1,2-Dihydroxy-1,2-Dihydro-7-Methylnaphthalene -> 4-Methylsalicylate in the cytosol. (fwd), no gene assigned.
- 4-Methylsalicylate -> Cis-1,2-Dihydroxy-1,2-Dihydro-7-Methylnaphthalene in the cytosol. (rev), no gene assigned.
- Cis-1,2-Dihydroxy-1,2-Dihydro-7-Methylnaphthalene -> 4-Methylsalicylate in the compartment p. (fwd), no gene assigned.
- 4-Methylsalicylate -> Cis-1,2-Dihydroxy-1,2-Dihydro-7-Methylnaphthalene in the compartment p. (rev), no gene assigned.
- Cis-1,2-Dihydroxy-1,2-Dihydro-7-Methylnaphthalene -> 4-Methylsalicylate in the d. (fwd), no gene assigned.
- 4-Methylsalicylate -> Cis-1,2-Dihydroxy-1,2-Dihydro-7-Methylnaphthalene in the d. (rev), no gene assigned.
- Cis-1,2-Dihydroxy-1,2-Dihydro-7-Methylnaphthalene -> 4-Methylsalicylate in the q. (fwd), no gene assigned.
- 4-Methylsalicylate -> Cis-1,2-Dihydroxy-1,2-Dihydro-7-Methylnaphthalene in the q. (rev), no gene assigned.

Genes: GRMZM2G449033, GRMZM2G431708, GRMZM2G041694, GRMZM2G075145, GRMZM2G397055, GRMZM2G379044, GRMZM2G071021, GRMZM2G042269, GRMZM2G062056, GRMZM2G024482, GRMZM2G148194, GRMZM2G141383